One subsystem of GCA_900447045.1 (dienerlab/2026_strain_course), a genome-scale metabolic model of an organism or community that the file does not name: 4 reactions and 1 gene.

reaction | equation | compartment | EC | gene rule | PMID
Isopentenyl-diphosphate delta3-delta2-isomerase | Isopentenyldiphosphate ⇌ DMAPP | cytosol | 5.3.3.2 | - | -
Dimethylallyl-diphosphate:isopentenyl-diphosphate | Isopentenyldiphosphate + DMAPP ⇌ PPi + H+ + Geranyldiphosphate | cytosol | 2.5.1.1 | UAWH01000018_1_64 | -
Geranyl-diphosphate:isopentenyl-diphosphate geranyltrans-transferase | Isopentenyldiphosphate + Geranyldiphosphate → PPi + H+ + Farnesyldiphosphate | cytosol | 2.5.1.10 | UAWH01000018_1_64 | -
Isopentenyl phosphate isomerase | Isopentenyl phosphate ⇌ DMAP | cytosol | 5.3.3.2 | - | -

Subsystem: bisabolene biosynthesis (engineered)